Pathway: Lysine degradation - Xanthomonas citri pv. citri NT17
KEGG pathway xcn00310
Organism: Xanthomonas citri pv. citri NT17 (Prokaryotes > Bacteria > other Gammaproteobacteria > Xanthomonas)
Genes are placed on KEGG's reference pathway by orthology. The organism may not use every step.
Class: Metabolism > Amino acid metabolism

Reactions
* 5-Oxopentanoate <=> Glutarate. 5-Oxopentanoate + NAD+ + H2O <=> Glutarate + NADH + H+ (R02401, EC 1.2.1.20). Catalysed by succinate-semialdehyde dehydrogenase / glutarate-semialdehyde dehydrogenase: J169_02642.
* Glutaryl-CoA => Crotonoyl-CoA. Glutaryl-CoA + Electron-transferring flavoprotein <=> Crotonoyl-CoA + Reduced electron-transferring flavoprotein + CO2 (R02488, EC 1.3.8.6). Catalysed by glutaryl-CoA dehydrogenase: J169_01615.
* Crotonoyl-CoA => (S)-3-Hydroxybutanoyl-CoA. (S)-3-Hydroxybutanoyl-CoA <=> Crotonoyl-CoA + H2O (R03026, EC 4.2.1.17). Catalysed by 3-hydroxyacyl-CoA dehydrogenase / enoyl-CoA hydratase / 3-hydroxybutyryl-CoA epimerase: J169_01458.
* (S)-3-Hydroxybutanoyl-CoA <=> Acetoacetyl-CoA. (S)-3-Hydroxybutanoyl-CoA + NAD+ <=> Acetoacetyl-CoA + NADH + H+ (R01975, EC 1.1.1.35). Catalysed by 3-hydroxyacyl-CoA dehydrogenase / enoyl-CoA hydratase / 3-hydroxybutyryl-CoA epimerase: J169_01458.
* Acetoacetyl-CoA => Acetyl-CoA. 2 Acetyl-CoA <=> CoA + Acetoacetyl-CoA (R00238, EC 2.3.1.9). Catalysed by acetyl-CoA C-acetyltransferase: J169_00326, J169_01489.
* L-Lysine <=> D-Lysine (R00460, EC 5.1.1.10). Catalysed by amino-acid racemase: J169_01955.
* L-2-Aminoadipate 6-semialdehyde <=> L-2-Aminoadipate (R13037). Catalysed by L-aminoadipate-semialdehyde dehydrogenase: J169_01961.
* 2-Oxoadipate => (R)-2-Hydroxyglutarate. 2-Oxoadipate + Oxygen <=> (R)-2-Hydroxyglutarate + CO2 (R13011, EC 1.13.11.93). Catalysed by 2-oxoadipate dioxygenase/decarboxylase: J169_04027.
* [Dihydrolipoyllysine-residue succinyltransferase] S-glutaryldihydrolipoyllysine => Glutaryl-CoA. Glutaryl-CoA + Enzyme N6-(dihydrolipoyl)lysine <=> CoA + [Dihydrolipoyllysine-residue succinyltransferase] S-glutaryldihydrolipoyllysine (R02571, EC 2.3.1.61). Catalysed by 2-oxoglutarate dehydrogenase E2 component (dihydrolipoamide succinyltransferase): J169_01683.
* Enzyme N6-(dihydrolipoyl)lysine => Enzyme N6-(lipoyl)lysine. Enzyme N6-(dihydrolipoyl)lysine + NAD+ <=> Enzyme N6-(lipoyl)lysine + NADH + H+ (R07618, EC 1.8.1.4). Catalysed by dihydrolipoyl dehydrogenase: J169_01682, J169_03841.
* 4-Trimethylammoniobutanal => 4-Trimethylammoniobutanoate. 4-Trimethylammoniobutanal + NAD+ + H2O <=> 4-Trimethylammoniobutanoate + NADH + H+ (R03283, EC 1.2.1.3). Catalysed by aldehyde dehydrogenase (NAD+): J169_04417, J169_01005.
